AGORA2 Pseudomonas aeruginosa 19BR: Glycine, serine, alanine, and threonine metabolism
Organism: Pseudomonas aeruginosa 19BR
26 reactions and 61 genes.
Reactions are grouped by the subsystem they have in other AGORA2 strains.

1. aspartate kinase, irreversible
   L-aspartate + ATP -> 4-Phospho-L-aspartate + ADP  (cytoplasm)
   Genes: 1051003.3.946.peg

2. aspartate-semialdehyde dehydrogenase, EC 1.2.1.11
   L-Aspartate 4-semialdehyde + NADP+ + phosphate <-> 4-Phospho-L-aspartate + H+ + NADPH  (cytoplasm)
   Genes: 1051003.3.3599_2.peg or 1051003.3.3796_2.peg

3. Choline sulfate sulfohydrolase, EC 3.1.6.6
   Choline sulfate + H2O -> Choline + H+ + sulfate  (cytoplasm)
   Genes: IAI_RS0100185 or WP_003097323.1

4. choline dehydrogenase, EC 1.1.1.-, 1.1.1.1
   Choline + NAD+ -> betaine aldehyde + H+ + NADH  (cytoplasm)
   Genes: IAI_RS0130665 or WP_004351412.1 or IAI_RS0111655 or IAI_RS0112185 or WP_009876076.1 or IAI_RS0110425 or IAI_RS0107445 or IAI_RS0130945 or IAI_RS0129700 or WP_003113628.1 or IAI_RS0105985 or WP_003118209.1 or IAI_RS0111045

5. betaine-aldehyde dehydrogenase, EC 1.2.1.8
   betaine aldehyde + H2O + NAD+ -> glycine betaine + 2 H+ + NADH  (cytoplasm)
   Genes: IAI_RS0130670

6. betaine-aldehyde dehydrogenase, EC 1.2.1.8
   betaine aldehyde + H2O + NADP+ -> glycine betaine + 2 H+ + NADPH  (cytoplasm)
   Genes: IAI_RS0130670

7. Creatine amidinohydrolase
   creatine + H2O <-> Sarcosine + Urea  (cytoplasm)
   Genes: IAI_RS0107395

8. sarcosine oxidase, EC 1.5.3.1
   H2O + O2 + Sarcosine -> formaldehyde + Glycine + Hydrogen peroxide  (cytoplasm)
   Genes: IAI_RS0130900 and IAI_RS0130890

9. glycine-cleavage complex, EC 1.4.4.2
   Glycine + H+ + Lipoylprotein -> S-Aminomethyldihydrolipoylprotein + CO2  (cytoplasm)
   Genes: IAI_RS0113045 or IAI_RS0129835

10. glycine cleavage complex, EC 2.1.2.10
   S-Aminomethyldihydrolipoylprotein + 5,6,7,8-Tetrahydrofolate -> Dihydrolipolprotein + 5,10-Methylenetetrahydrofolate + Ammonium  (cytoplasm)
   Genes: ((IAI_RS0113050 or IAI_RS0129840) and (IAI_RS0129845 or IAI_RS0113030)) or WP_016851912.1 or IAI_RS0104920

11. glycine-cleavage complex, EC 1.8.1.4
   Dihydrolipolprotein + NAD+ -> H+ + Lipoylprotein + NADH  (cytoplasm)
   Genes: IAI_RS0127820 or ((IAI_RS0129840 or IAI_RS0113050) and (IAI_RS0113045 or IAI_RS0129835)) or (unknown gene and (IAI_RS0129840 or IAI_RS0113050) and unknown gene)

12. Glycine Hydroxymethyltransferase, Reversible, EC 2.1.2.1
   L-serine + 5,6,7,8-Tetrahydrofolate <-> Glycine + H2O + 5,10-Methylenetetrahydrofolate  (cytoplasm)
   Genes: 1051003.3.2621.peg or 1051003.3.5284.peg or 1051003.3.6148.peg

13. Threonine Aldolase, EC 4.1.2.5
   L-threonine <-> Acetaldehyde + Glycine  (cytoplasm)
   Genes: 1051003.3.6146.peg or 1051003.3.944.peg

14. pro-D[c]:oxygen oxidoreductase (deaminating), EC 1.4.3.3
   O2 + D-proline -> 1-pyrroline-2-carboxylate + Hydrogen peroxide + H+  (cytoplasm)
   Genes: WP_003117443.1 or IAI_RS0106610

15. glycerate dehydrogenase, EC 1.1.1.29
   H+ + 3-hydroxypyruvate + NADH <-> D-glycerate + NAD+  (cytoplasm)
   Genes: IAI_RS0122090 or IAI_RS0122090 or WP_016264172.1 or IAI_RS0126710 or IAI_RS0122090

16. Glycerate dehydrogenase (NADP), EC 1.1.1.79, 1.1.1.81
   H+ + 3-hydroxypyruvate + NADPH <-> D-glycerate + NADP+  (cytoplasm)
   Genes: IAI_RS0122090 or IAI_RS0122090

17. homoserine dehydrogenase (NADH), EC 1.1.1.3
   L-homoserine + NAD+ <-> L-Aspartate 4-semialdehyde + H+ + NADH  (cytoplasm)
   Genes: 1051003.3.4221.peg

18. homoserine dehydrogenase (NADPH), EC 1.1.1.3
   L-homoserine + NADP+ <-> L-Aspartate 4-semialdehyde + H+ + NADPH  (cytoplasm)
   Genes: 1051003.3.4221.peg

19. homoserine kinase, EC 2.7.1.39
   ATP + L-homoserine -> ADP + H+ + O-phosphonato-L-homoserine(2-)  (cytoplasm)
   Genes: 1051003.3.1830_6.peg or 1051003.3.6233_6.peg

20. Threonine Synthase, EC 4.2.3.1
   H2O + O-phosphonato-L-homoserine(2-) -> phosphate + L-threonine  (cytoplasm)
   Genes: 1051003.3.4220.peg

21. L-Threonine Deaminase, EC 4.3.1.19
   L-threonine -> 2-Oxobutanoate + Ammonium  (cytoplasm)
   Genes: 1051003.3.1382_3.peg or 1051003.3.3077_2.peg or 1051003.3.345_3.peg

22. 3-Phospho-D-glycerateNAD+ 2-oxidoreductase, EC 1.1.1.95
   3-Phospho-D-glycerate + NAD+ <-> 3-phosphonatooxypyruvate(3-) + H+ + NADH  (cytoplasm)
   Genes: 1051003.3.5317.peg

23. Phosphoserine Transaminase, EC 2.6.1.52
   3-phosphonatooxypyruvate(3-) + L-glutamate -> 2-Oxoglutarate + O-Phospho-L-serine  (cytoplasm)
   Genes: 1051003.3.3645_2.peg

24. Phosphoserine Phosphatase (L-Serine), EC 3.1.3.3
   H2O + O-Phospho-L-serine -> phosphate + L-serine  (cytoplasm)
   Genes: 1051003.3.1136_4.peg or 1051003.3.1193_4.peg or 1051003.3.350_4.peg or 1051003.3.3737_4.peg or 1051003.3.5663_4.peg or 1051003.3.6020_4.peg or 1051003.3.6285_4.peg

25. L-Serine hydro-lyase (adding homocysteine)
   Hydrogen sulfide + L-serine -> L-cysteine + H2O  (cytoplasm)
   Genes: IAI_RS0102055 or WP_003100955.1

26. d_Serine deaminase, EC 4.3.1.18
   D-serine -> Ammonium + Pyruvate  (cytoplasm)
   Genes: IAI_RS0119425 or WP_003098735.1